One subsystem of halo_metacycmodel_50 (Halo-GEM), a genome-scale metabolic model of an organism that the file does not name: 4 reactions and 3 genes.

1. cobyrinate a,c-diamide synthase;cobyrinate A,C-diamide synthase, EC 6.3.5.11
   2 ATP + cobyrinate + 2 L-glutamine + 2 H2O -> 2 ADP + cob(II)yrinate a,c-diamide + 2 L-glutamate + 2 H+ + 2 phosphate  (system)
   Genes: g3457

2. uroporphyrinogen-III C-methyltransferase;uroporphyrin-III (C2)-methyltransferase;S-adenosyl-L-methionine:uroporphyrinogen-III C-methyltransferase;uroporphyrinogen-III (C2)-methyltransferase
   S-Adenosyl-L-methionine + uroporphyrinogen-III -> S-adenosyl-L-homocysteine + precorrin-1 + H+  (system)
   Genes: g2847 or g3651

3. uroporphyrinogen-III (C7)-methyltransferase;uroporphyrin-III (C7)-methyltransferase;precorrin-1 C-methyltransferase;S-adenosyl-L-methionine:precorrin-1 C-methyltransferase
   precorrin-1 + S-Adenosyl-L-methionine -> S-adenosyl-L-homocysteine + precorrin-2  (system)
   Genes: g2847 or g3651

4. precorrin-2 dehydrogenase, EC 1.3.1.76
   precorrin-2 + NAD+ -> NADH + 2 H+ + sirohydrochlorin  (system)
   Genes: g2847 or g3651

Genes: g2847, g3651, g3457

Subsystem: cob(II)yrinate a,c-diamide biosynthesis I (early cobalt insertion)